output_orthofinder_from_LF82 (PaulineGHG/aucomana): GDP-mannose biosynthesis
Organism: an organism or community that the file does not name
3 reactions and 3 genes.

1. glucose-6-phosphate isomerase
   D-glucopyranose 6-phosphate <-> β-D-fructofuranose 6-phosphate  (cytosol)
   Genes: SF4180

2. Mannose-6-phosphate isomerase
   D-mannopyranose 6-phosphate <-> β-D-fructofuranose 6-phosphate  (cytosol)
   Genes: SF1636

3. Phosphomannomutase
   α-D-mannose 1-phosphate <-> D-mannopyranose 6-phosphate  (cytosol)
   Genes: SF2111

Genes: SF1636, SF4180, SF2111